Endocytosis - Burkholderia sp. HB1
KEGG pathway buq04144
Organism: Burkholderia sp. HB1 (Prokaryotes > Bacteria > Betaproteobacteria > Burkholderia)
Genes are placed on KEGG's reference pathway by orthology. The organism may not use every step.
Class: Cellular Processes > Transport and catabolism

[Genes]
* AC233_34115: membrane protein [K01115; EC 3.1.4.4]
